One subsystem of AGORA2 Escherichia coli 2729250, a genome-scale metabolic model of Escherichia coli 2729250, version 2.01: 85 reactions and 73 genes.

1. 2,3-Cyclic UMP 3-nucleotidohydrolase, EC 3.1.4.16
   2,3-cyclic UMP(1-) + H2O → 3-UMP(2-) + H+  (cytosol)
   Genes: EC2729250_RS23415

2. 2,3-Cyclic CMP 3-nucleotidohydrolase, EC 3.1.4.16
   2,3-Cyclic CMP + H2O → 3-cmp + H+  (cytosol)
   Genes: EC2729250_RS23415

3. 2,3-Cyclic AMP 3-nucleotidohydrolase, EC 3.1.4.16
   2,3-Cyclic AMP + H2O → 3-AMP(2-) + H+  (cytosol)
   Genes: EC2729250_RS23415

4. 2,3-Cyclic GMP 3-nucleotidohydrolase, EC 3.1.4.16
   2,3-Cyclic GMP + H2O → 3-GMP + H+  (cytosol)
   Genes: EC2729250_RS23415

5. Adenylate Kinase, EC 2.7.4.3
   AMP + ATP ⇌ 2 ADP  (cytosol)
   Genes: 1116004.3.474_17.peg

6. adenylate kinase (Inorganic triphosphate), EC 2.7.4.3
   AMP + triphosphate(5-) ⇌ ADP + Diphosphate  (cytosol)
   Genes: WP_001220233.1 or EC2729250_RS02350

7. Adentylate Kinase (GTP), EC 2.7.4.10, 2.7.4.4
   AMP + GTP ⇌ ADP + GDP  (cytosol)
   Genes: 1116004.3.474_17.peg

8. Adenylate Cyclase, EC 4.6.1.1
   ATP → 3,5-cyclic AMP(1-) + Diphosphate  (cytosol)
   Genes: (EC2729250_RS21170 or WP_000281680.1 or EC2729250_RS17560) or (EC2729250_RS21170 or WP_000281680.1 or EC2729250_RS17560)

9. 3, 5-Cyclic-Nucleotide Phosphodiesterase, EC 3.1.4.17, 3.1.4.53
   3,5-cyclic AMP(1-) + H2O → AMP + H+  (cytosol)
   Genes: EC2729250_RS17445 or EC2729250_RS16635

10. ADPribose Diphosphatase, EC 3.6.1.13
   ADPribose + H2O → AMP + 2 H+ + alpha-D-Ribose 5-phosphate  (cytosol)
   Genes: WP_000917117.1 or EC2729250_RS17455

11. AMP nucleosidase, EC 3.2.2.4
   AMP + H2O → Adenine + alpha-D-Ribose 5-phosphate  (cytosol)
   Genes: WP_001060251.1 or EC2729250_RS10930

12. adenine deaminase, EC 3.5.4.2
   Adenine + H2O + H+ → Hypoxanthine + Ammonium  (cytosol)
   Genes: WP_001065694.1 or EC2729250_RS20415

13. hypoxanthine dehydrogenase, EC 1.17.1.4
   H2O + Hypoxanthine + NAD+ → H+ + NADH + Xanthine  (cytosol)
   Genes: EC2729250_RS01395 or EC2729250_RS15870 or EC2729250_RS15875 or EC2729250_RS15880

14. Purine-Nucleoside Phosphorylase (Xanthosine), EC 2.4.2.-, 2.4.2.1
   phosphate + xanthosine ⇌ alpha-D-Ribose 1-phosphate + Xanthine  (cytosol)
   Genes: EC2729250_RS24570 or WP_000224877.1

15. Purine-Nucleoside Phosphorylase (Adenosine), EC 2.4.2.1
   Adenosine + phosphate ⇌ Adenine + alpha-D-Ribose 1-phosphate  (cytosol)
   Genes: EC2729250_RS24570 or WP_000224877.1

16. Ap4A hydrolase, EC 3.6.1.41
   P(1),P(4)-bis(5-adenosyl) tetraphosphate(4-) + H2O → 2 ADP + 2 H+  (cytosol)
   Genes: EC2729250_RS00230

17. 3, 5-Bisphosphate Nucleotidase, EC 3.1.3.7, 3.1.3.97
   H2O + adenosine 3,5-bismonophosphate(4-) → AMP + phosphate  (cytosol)
   Genes: EC2729250_RS23420

18. 3,5-Cyclic-nucleotide 5-nucleotidohydrolase
   3,5-Cyclic nucleotide + H2O ⇌ Nucleoside 5-phosphate  (cytosol)
   Genes: EC2729250_RS16635 or EC2729250_RS17445

19. ATPcytidine 5-Phosphotransferase, EC 2.7.1.213, 2.7.1.48
   ATP + Cytidine → ADP + CMP + H+  (cytosol)
   Genes: EC2729250_RS11495 or WP_001295424.1 or (EC2729250_RS15490 or WP_000808376.1)

20. cytidine kinase (GTP), EC 2.7.1.213, 2.7.1.48
   Cytidine + GTP → CMP + GDP + H+  (cytosol)
   Genes: EC2729250_RS11495 or WP_001295424.1 or (WP_000808376.1 or EC2729250_RS15490)

21. Cytidylate Kinase (CMP), EC 2.7.4.14, 2.7.4.25
   ATP + CMP ⇌ ADP + CDP  (cytosol)
   Genes: WP_000125016.1 or EC2729250_RS05025

22. adenylate kinase (CTP)
   AMP + CTP ⇌ ADP + CDP  (cytosol)
   Genes: 1116004.3.474_17.peg

23. Nucleoside-Diphosphate Kinase (ATP:CDP), EC 2.7.4.6
   ATP + CDP ⇌ ADP + CTP  (cytosol)
   Genes: EC2729250_RS13755 or WP_000963837.1

24. dCTP deaminase, EC 3.5.4.13
   CTP + H2O + H+ → Ammonium + UTP  (cytosol)
   Genes: EC2729250_RS11490 or WP_001234767.1

25. CTP Synthase (NH3), EC 6.3.4.2
   ATP + Ammonium + UTP → ADP + CTP + 2 H+ + phosphate  (cytosol)
   Genes: EC2729250_RS15350 or (WP_001736449.1 or EC2729250_RS18170)

26. ribonucleoside-triphosphate reductase (CTP), EC 1.17.4.2
   CTP + Reduced thioredoxin → dCTP + H2O + Oxidized thioredoxin  (cytosol)
   Genes: EC2729250_RS23780

27. adenylate kinase (dCTP)
   AMP + dCTP ⇌ ADP + dCDP  (cytosol)
   Genes: 1116004.3.474_17.peg

28. Cytidylate Kinase (dCMP), EC 2.7.4.13, 2.7.4.14, 2.7.4.25
   ATP + dCMP ⇌ ADP + dCDP  (cytosol)
   Genes: WP_000125016.1 or EC2729250_RS05025

29. Nucleoside-Diphosphate Kinase (ATP:dCDP), EC 2.7.4.6
   ATP + dCDP ⇌ ADP + dCTP  (cytosol)
   Genes: EC2729250_RS13755 or WP_000963837.1

30. dCTP deaminase, EC 3.5.4.13
   dCTP + H2O + H+ → dUTP + Ammonium  (cytosol)
   Genes: EC2729250_RS11490 or WP_001234767.1

31. adenylate kinase (dUTP)
   AMP + dUTP ⇌ ADP + dUDP  (cytosol)
   Genes: 1116004.3.474_17.peg

32. Nucleoside-Diphosphate Kinase (ATP:dUDP), EC 2.7.4.6
   ATP + dUDP ⇌ ADP + dUTP  (cytosol)
   Genes: EC2729250_RS13755 or WP_000963837.1

33. ATP:dUMP Phosphotransferase, EC 3.2.1.18
   ATP + dUMP ⇌ ADP + dUDP  (cytosol)
   Genes: WP_001295237.1 or EC2729250_RS20255 or EC2729250_RS22750

34. UTPcytidine 5-phosphotransferase, EC 2.7.1.48
   Cytidine + UTP → CMP + H+ + UDP  (cytosol)
   Genes: EC2729250_RS11495 or WP_001295424.1 or (EC2729250_RS15490 or WP_000808376.1)

35. Nucleoside-Diphosphate Kinase (ATP:UDP), EC 2.7.4.6
   ATP + UDP ⇌ ADP + UTP  (cytosol)
   Genes: 1116004.3.2719_16.peg

36. ribonucleoside-triphosphate reductase (UTP), EC 1.17.4.2
   Reduced thioredoxin + UTP → dUTP + H2O + Oxidized thioredoxin  (cytosol)
   Genes: EC2729250_RS23780

37. Uridine triphosphate:AMP phosphotransferase, EC 2.7.4.10
   AMP + UTP ⇌ ADP + UDP  (cytosol)
   Genes: 1116004.3.474_17.peg

38. Ribonucleoside-Diphosphate Reductase (CDP), EC 1.17.4.1
   CDP + Reduced thioredoxin → dCDP + H2O + Oxidized thioredoxin  (cytosol)
   Genes: EC2729250_RS12440 or (EC2729250_RS14660 and EC2729250_RS14655 and EC2729250_RS14665) or EC2729250_RS12435

39. Deoxyguanylate Kinase (dGMP:ATP), EC 2.7.4.12, 2.7.4.13, 2.7.4.8
   ATP + dGMP ⇌ ADP + dGDP  (cytosol)
   Genes: (EC2729250_RS20255 or WP_001295237.1 or EC2729250_RS22750) or (EC2729250_RS22750 or WP_001295237.1 or EC2729250_RS20255)

40. adenylate kinase (dGTP)
   AMP + dGTP ⇌ ADP + dGDP  (cytosol)
   Genes: 1116004.3.474_17.peg

41. Nucleoside-Diphosphate Kinase (ATP:dGDP), EC 2.7.4.6
   ATP + dGDP ⇌ ADP + dGTP  (cytosol)
   Genes: EC2729250_RS13755 or WP_000963837.1

42. Deoxyuridine Kinase (ATP:Deoxyuridine), EC 2.7.1.145, 2.7.1.21
   ATP + Deoxyuridine → ADP + dUMP + H+  (cytosol)
   Genes: (WP_000068079.1 or EC2729250_RS07095) or WP_001173673.1

43. Thymidylate Synthase, EC 2.1.1.45
   dUMP + 5,10-Methylenetetrahydrofolate → 7,8-Dihydrofolate + dTMP  (cytosol)
   Genes: 1116004.3.3087_20.peg

44. DTMP Kinase, EC 2.7.4.12, 2.7.4.13, 2.7.4.9
   ATP + dTMP → ADP + dTDP  (cytosol)
   Genes: WP_001257000.1 or EC2729250_RS06005

45. adenylate kinase (dTTP)
   AMP + dTTP ⇌ ADP + dTDP  (cytosol)
   Genes: 1116004.3.474_17.peg

46. Nucleoside-Diphosphate Kinase (ATP:dTDP), EC 2.7.4.6
   ATP + dTDP ⇌ ADP + dTTP  (cytosol)
   Genes: EC2729250_RS13755 or WP_000963837.1

47. Deoxyuridine Phosphorylase, EC 2.4.2.1, 2.4.2.2, 2.4.2.3, 2.4.2.4
   Deoxyuridine + phosphate ⇌ 2-Deoxy-D-ribose 1-phosphate + uracil  (cytosol)
   Genes: EC2729250_RS24570 or WP_000224877.1

48. guanosine-5-triphosphate,3-diphosphate diphosphatase, EC 3.6.1.40
   Guanosine 3-diphosphate 5-triphosphate + H2O → H+ + phosphate + Guanosine 3,5-bis(diphosphate)  (cytosol)
   Genes: WP_001299253.1 or EC2729250_RS21025

49. guanosine-3,5-bis(diphosphate) 3-diphosphatase, EC 3.1.7.2
   H2O + Guanosine 3,5-bis(diphosphate) → GDP + Diphosphate  (cytosol)
   Genes: EC2729250_RS15370 or EC2729250_RS20265

50. Inosine hydrolase, EC 3.2.2.8
   H2O + Inosine → Hypoxanthine + D-ribose  (cytosol)
   Genes: (EC2729250_RS00120 or EC2729250_RS12085) or WP_001114535.1

51. Nucleoside-Diphosphate Kinase (ATP:GDP), EC 2.7.4.6
   ATP + GDP ⇌ ADP + GTP  (cytosol)
   Genes: EC2729250_RS13755 or WP_000963837.1

52. Nucleoside-Diphosphate Kinase (ATP:DIDP), EC 2.7.4.6
   ATP + dIDP ⇌ ADP + dITP(4-)  (cytosol)
   Genes: WP_000963837.1

53. ATP:nucleoside-phosphate phosphotransferase
   ATP + Nucleoside phosphate ⇌ ADP + Nucleoside diphosphate  (cytosol)
   Genes: EC2729250_RS22750 or EC2729250_RS20255 or WP_001295237.1

54. 5-Nucleotidase (dAMP), EC 3.1.3.5, 3.1.3.89
   dAMP(2-) + H2O → 2-deoxyadenosine + phosphate  (cytosol)
   Genes: EC2729250_RS02380

55. Deoxyadenosine Deaminase, EC 3.5.4.4
   2-deoxyadenosine + H2O + H+ → Deoxyinosine + Ammonium  (cytosol)
   Genes: EC2729250_RS09425 or WP_000567488.1

56. 5-Nucleotidase (AMP), EC 3.1.3.5
   AMP + H2O → Adenosine + phosphate  (cytosol)
   Genes: EC2729250_RS02380

57. Adenosine Kinase, EC 2.7.1.20, 2.7.1.74
   Adenosine + ATP → ADP + AMP + H+  (cytosol)
   Genes: EC2729250_RS00495 or WP_001269520.1

58. 5-Nucleotidase (dGMP), EC 3.1.3.5, 3.1.3.89
   dGMP + H2O → Deoxyguanosine + phosphate  (cytosol)
   Genes: EC2729250_RS02380

59. 3, 5-Cyclic-Nucleotide Phosphodiesterase, EC 3.1.4.17, 3.1.4.35
   3,5-cyclic GMP(1-) + H2O → GMP + H+  (cytosol)
   Genes: EC2729250_RS17445 or EC2729250_RS16635

60. Guanylate Kinase (GMP:ATP), EC 2.7.4.8
   ATP + GMP ⇌ ADP + GDP  (cytosol)
   Genes: (EC2729250_RS20255 or WP_001295237.1 or EC2729250_RS22750) or (WP_001295237.1 or EC2729250_RS20255 or EC2729250_RS22750)

61. guanylate kinase (GMPdATP), EC 2.7.4.8
   dATP + GMP ⇌ dADP + GDP  (cytosol)
   Genes: WP_001295237.1 or EC2729250_RS20255 or EC2729250_RS22750

62. adenylate kinase (dATP)
   AMP + dATP ⇌ ADP + dADP  (cytosol)
   Genes: 1116004.3.474_17.peg

63. Nucleoside-Diphosphate Kinase (ATP:dADP), EC 2.7.4.6
   ATP + dADP ⇌ ADP + dATP  (cytosol)
   Genes: EC2729250_RS13755 or WP_000963837.1

64. ATP:AMP Phosphotransferase Ec:2.7.4.11
   ATP + dAMP(2-) ⇌ ADP + dADP  (cytosol)
   Genes: WP_001220233.1 or EC2729250_RS02350

65. GMP Reductase, EC 1.7.1.7
   GMP + 2 H+ + NADPH → IMP + NADP+ + Ammonium  (cytosol)
   Genes: 1116004.3.98.peg

66. Adenylosuccinate Synthase, EC 6.3.4.4
   L-aspartate + GTP + IMP → N6-(1,2-Dicarboxyethyl)-AMP + GDP + 2 H+ + phosphate  (cytosol)
   Genes: 1116004.3.4583.peg

67. IMP Dehydrogenase, EC 1.1.1.205
   H2O + IMP + NAD+ → H+ + NADH + Xanthosine 5-phosphate  (cytosol)
   Genes: 1116004.3.2707_19.peg

68. GMP Synthase, EC 6.3.5.2
   ATP + L-glutamine + H2O + Xanthosine 5-phosphate → AMP + L-glutamate + GMP + 2 H+ + Diphosphate  (cytosol)
   Genes: 1116004.3.2708_17.peg

69. 5-Nucleotidase (GMP), EC 3.1.3.5
   GMP + H2O → Guanosine + phosphate  (cytosol)
   Genes: EC2729250_RS02380

70. Guanosine ribohydrolase, EC 3.2.2.1
   Guanosine + H2O → Guanine + D-ribose  (cytosol)
   Genes: EC2729250_RS12085 or EC2729250_RS00120

71. guanosine kinase, EC 2.7.1.73
   ATP + Guanosine → ADP + GMP + H+  (cytosol)
   Genes: EC2729250_RS02365

72. Guanosine Aminohydrolase, EC 3.5.4.15
   Guanosine + H2O + H+ ⇌ Ammonium + xanthosine  (cytosol)
   Genes: EC2729250_RS11270

73. Xanthosine hydrolase, EC 3.2.2.8
   H2O + xanthosine → D-ribose + Xanthine  (cytosol)
   Genes: EC2729250_RS12085 or EC2729250_RS00120

74. 5-Nucleotidase (XMP), EC 3.1.3.5
   H2O + Xanthosine 5-phosphate → phosphate + xanthosine  (cytosol)
   Genes: EC2729250_RS02380

75. Ribonucleoside-Diphosphate Reductase (ADP), EC 1.17.4.1
   ADP + Reduced thioredoxin → dADP + H2O + Oxidized thioredoxin  (cytosol)
   Genes: EC2729250_RS12440 or (EC2729250_RS14655 and EC2729250_RS14665 and EC2729250_RS14660) or EC2729250_RS12435

76. Ribonucleoside-Diphosphate Reductase (GDP), EC 1.17.4.1
   GDP + Reduced thioredoxin → dGDP + H2O + Oxidized thioredoxin  (cytosol)
   Genes: EC2729250_RS12440 or (EC2729250_RS14655 and EC2729250_RS14665 and EC2729250_RS14660) or EC2729250_RS12435

77. Ribonucleoside-Diphosphate Reductase (UDP), EC 1.17.4.1
   Reduced thioredoxin + UDP → dUDP + H2O + Oxidized thioredoxin  (cytosol)
   Genes: EC2729250_RS12440 or (EC2729250_RS14665 and EC2729250_RS14655 and EC2729250_RS14660) or EC2729250_RS12435

78. ribonucleoside-triphosphate reductase (ATP), EC 1.17.4.2
   ATP + Reduced thioredoxin → dATP + H2O + Oxidized thioredoxin  (cytosol)
   Genes: EC2729250_RS23780

79. ribonucleoside-triphosphate reductase (GTP), EC 1.17.4.2
   GTP + Reduced thioredoxin → dGTP + H2O + Oxidized thioredoxin  (cytosol)
   Genes: EC2729250_RS23780

80. Sulfate Adenylyltransferase, EC 2.7.7.4
   ATP + H+ + sulfate → 5-adenylyl sulfate(2-) + Diphosphate  (cytosol)
   Genes: 1116004.3.3001_9.peg or 1116004.3.3002_10.peg

81. Adenylyl-Sulfate Kinase, EC 2.7.1.25
   5-adenylyl sulfate(2-) + ATP → ADP + H+ + Phosphoadenosine phosphosulfate  (cytosol)
   Genes: 1116004.3.3000.peg

82. Thymidine Kinase (ATP:Thymidine), EC 2.7.1.145, 2.7.1.21
   ATP + Thymidine → ADP + dTMP + H+  (cytosol)
   Genes: (EC2729250_RS07095 or WP_000068079.1) or WP_001173673.1

83. UMP Kinase, EC 2.7.4.14, 2.7.4.22, 2.7.4.4
   ATP + UMP ⇌ ADP + UDP  (cytosol)
   Genes: (EC2729250_RS02350 or WP_001220233.1) or (WP_001295237.1 or EC2729250_RS20255 or EC2729250_RS22750)

84. ITPcytidine 5-phosphotransferase, EC 2.7.4.14
   Cytidine + ITP(3-) → CMP + H+ + IDP(3-)  (cytosol)
   Genes: (EC2729250_RS05025 or WP_000125016.1) or (WP_000808376.1 or EC2729250_RS15490)

85. Nucleoside-Diphosphate Kinase (ATP:IDP), EC 2.7.4.6
   ATP + IDP(3-) ⇌ ADP + ITP(3-)  (cytosol)
   Genes: EC2729250_RS13755 or WP_000963837.1

Subsystem: Nucleotide interconversion